Path2Models BMID000000142043: Pantothenate and CoA biosynthesis
Organism: Chlamydophila pneumoniae AR39
7 reactions and 5 genes.
The model assigns no subsystems; reactions are grouped by the KEGG pathway of their KEGG reaction, so a group may be only a fragment of its pathway. Arrows are two-way because the pipeline did not curate directions.

1. ATP:dephospho-CoA 3'-phosphotransferase (MNXR1772_i), EC 2.7.1.24
   H(+) + CoA + ADP ⇌ ATP + 3'-dephospho-CoA(2-)  (intracellular)
   Genes: CP0136 or MetaCyc_GI7B_144_MONOMER

2. ATP:pantetheine-4'-phosphate adenylyltransferase (MNXR4514_i), EC 2.7.7.3
   H(+) + ATP + D-pantetheine 4'-phosphate ⇌ diphosphate(3-) + 3'-dephospho-CoA(2-)  (intracellular)

3. (R)-4'-Phosphopantothenate:L-cysteine ligase (MNXR4400_i), EC 6.3.2.5
   (R)-4'-phosphopantothenate + L-cysteine zwitterion + CTP(3-) ⇌ H(+) + diphosphate(3-) + CMP + N-[(R)-4-phosphonatopantothenoyl]-L-cysteinate  (intracellular)

4. N-[(R)-4'-Phosphopantothenoyl]-L-cysteine carboxy-lyase (MNXR4382_i), EC 4.1.1.36
   H(+) + N-[(R)-4-phosphonatopantothenoyl]-L-cysteinate ⇌ CO(2) + D-pantetheine 4'-phosphate  (intracellular)

5. [Acyl-carrier-protein] 4'-pantetheine-phosphohydrolase (MNXR35616_i), EC 3.1.4.14
   H2O + holo-[acyl-carrier protein] ⇌ apo-[acyl-carrier protein] + D-pantetheine 4'-phosphate  (intracellular)

6. CoA:apo-[acyl-carrier-protein] pantetheinephosphotransferase (MNXR35618_i), EC 2.7.8.-, 2.7.8.7
   CoA + apo-[acyl-carrier protein] ⇌ adenosine 3',5'-bisphosphate + holo-[acyl-carrier protein]  (intracellular)
   Genes: CP0445 or MetaCyc_GI7B_460_MONOMER

7. L-Valine:2-oxoglutarate aminotransferase (MNXR32586_i), EC 2.6.1.42, 2.6.1.6
   3-methyl-2-oxobutanoate + L-glutamate ⇌ L-valine zwitterion + 2-oxoglutarate  (intracellular)
   Genes: CP0947

Genes: CP0136, MetaCyc_GI7B_144_MONOMER, CP0445, MetaCyc_GI7B_460_MONOMER, CP0947